Vitamin B6 metabolism in Lactobacillus johnsonii
Subsystem of Lactobacillus johnsonii strain UBA1156 (Tjmoutinho/Lactobacillus), a genome-scale metabolic model of Lactobacillus johnsonii. It holds 5 reactions and 2 genes.
The model file names no subsystems; reactions are grouped by the subsystem or pathway that their identifiers have in BiGG, VMH, KEGG or MetaCyc, so a group may be only a fragment of its pathway.

reaction | equation | compartment | EC | gene rule | PMID
rxn01331_c: D-erythrose 4-phosphate:NAD+ oxidoreductase | H2O + NAD + D-Erythrose4-phosphate -> NADH + 2 H+ + 4-Phosphoerythronate | cytosol | 1.2.1.72 | 33959_._342_._peg_._435 | -
rxn00124_c: ATP:pyridoxal 5'-phosphotransferase | ATP + Pyridoxal <-> ADP + Pyridoxal phosphate + H+ | cytosol | 2.7.1.35 | 33959_._342_._peg_._1301 | -
rxn01396_c: ATP:pyridoxine 5'-phosphotransferase | ATP + Pyridoxol <-> ADP + H+ + Pyridoxine phosphate | cytosol | 2.7.1.-, 2.7.1.35 | 33959_._342_._peg_._1301 | -
rxn01807_c: ATP:pyridoxal 5'-phosphotransferase | ATP + PM <-> ADP + H+ + Pyridoxamine phosphate | cytosol | 2.7.1.35 | 33959_._342_._peg_._1301 | -
rxn05144_c: Pyridoxal 5-phosphate synthase | L-Glutamine + Glyceraldehyde3-phosphate + D-Ribulose5-phosphate -> 3 H2O + Phosphate + Pyridoxal phosphate + L-Glutamate + H+ | cytosol | - | - | -

Genes: 33959_._342_._peg_._435, 33959_._342_._peg_._1301